One subsystem of AUG15_reduced_model_CF_ZeLa_P6_Bio146 (LewisLabUCSD/iCHO3K), a genome-scale metabolic model of an organism or community that the file does not name: 5 reactions and 9 genes.

1. beta-glucuronidase, lysosomal
   h2o + hyaluronan -> d-glucuronate + hyaluronan degradation product 1  (lysosome)
   Genes: Gusb or Hyal3

2. beta-N-acetylhexosaminidase, lysosomal
   h2o + hyaluronan degradation product 1 -> n-acetyl-d-glucosamine + hyaluronan biosynthesis, precursor 1  (lysosome)
   Genes: Hexa or (Hexa and LOC100756663 and LOC100756951 and LOC100766960)

3. beta-glucuronidase, lysosomal
   2 h2o + hyaluronan biosynthesis, precursor 1 -> n-acetyl-d-glucosamine + d-glucuronate  (lysosome)
   Genes: Gusb

4. hyaluronan synthase
   udp-d-glucuronate [cytosol] + udp-n-acetyl-d-glucosamine [cytosol] -> 2 H+ [cytosol] + 2 udp c9h11n2o12p2 [cytosol] + hyaluronan biosynthesis, precursor 1 [extracellular space]
   Genes: Has2 or Has3 or LOC113833756

5. hyaluronan synthase
   udp-d-glucuronate [cytosol] + udp-n-acetyl-d-glucosamine [cytosol] + hyaluronan biosynthesis, precursor 1 [extracellular space] -> 2 H+ [cytosol] + 2 udp c9h11n2o12p2 [cytosol] + hyaluronan [extracellular space]
   Genes: Has2 or Has3 or LOC113833756

Subsystem: HYALURONAN METABOLISM